v4.1.2 (Halion1/dFBA-Y.lipo): Biotin metabolism
Organism: Yarrowia lipolytica
11 reactions and 12 genes.

reaction | equation | compartment | EC | gene rule | PMID
y000109: acetyl-CoA carboxylase, reaction | acetyl-CoA + ATP + bicarbonate -> ADP + H+ + malonyl-CoA + phosphate | cytoplasm | 6.3.4.14 | YALI0E30591g and YALI0C11407g | -
y000146: adenosylmethionine-8-amino-7-oxononanoate transaminase | S-adenosyl-L-methionine + 8-amino-7-oxononanoate <-> 7,8-diaminononanoate + S-adenosyl-4-methylthio-2-oxobutanoate | cytoplasm | 2.6.1.62 | YALI0A08734g or YALI0C05709g | -
y000335: dethiobiotin synthase | ATP + CO2 + 7,8-diaminononanoate <-> ADP + dethiobiotin + 3 H+ + phosphate | cytoplasm | 6.3.3.3 | YALIUNK1 | -
y000229: biotin synthase | dethiobiotin + polysulphur <-> biotin + 2 H+ | cytoplasm | 2.8.1.6 | YALI0D15400g | -
y000230: biotin-[acetyl-CoA-carboxylase] ligase | ATP + biotin + H+ -> biotinyl-5'-AMP + diphosphate | cytoplasm | 6.3.4.-, 6.3.4.10, 6.3.4.11, 6.3.4.15, 6.3.4.9 | YALI0E30591g | 9688262
y002142: B-ketoacyl-ACP synthase (acetoacetyl-ACP) | acetyl-ACP + carboxyacetyl-ACP + H+ -> CO2 + ACP1 + acetoacetyl-ACP | mitochondrion | 2.3.1.41 | (YALI0F30679g and YALI0D14850g) or (YALI0F30679g and YALI0D24629g) | 8412701
y002145: 3-oxoacyl-ACP reductase (3-hydroxybutanoyl-ACP) | H+ + NADPH + acetoacetyl-ACP -> NADP(+) + 3-hydroxybutanoyl-ACP | mitochondrion | 1.1.1.100 | YALI0C19965g or YALI0D05929g or YALI0F29975g | 9388293
y002143: B-ketoacyl-ACP synthase (3-oxo-hexanoyl-ACP) | carboxyacetyl-ACP + H+ + butanoyl-ACP -> CO2 + ACP1 + 3-oxo-hexanoyl-ACP | mitochondrion | 2.3.1.41 | (YALI0F30679g and YALI0D14850g) or (YALI0F30679g and YALI0D24629g) | 8412701
y002146: 3-oxoacyl-ACP reductase (3-hydroxyhexanoyl-ACP) | H+ + NADPH + 3-oxo-hexanoyl-ACP -> NADP(+) + 3-hydroxyhexanoyl-ACP | mitochondrion | 1.1.1.100 | YALI0C19965g or YALI0D05929g or YALI0F29975g | 9388293
y002144: B-ketoacyl-ACP synthase (3-oxo-octanoyl-ACP) | carboxyacetyl-ACP + H+ + hexanoyl-ACP -> CO2 + ACP1 + 3-oxo-octanoyl-ACP | mitochondrion | 2.3.1.41 | (YALI0F30679g and YALI0D14850g) or (YALI0F30679g and YALI0D24629g) | 8412701
y002147: 3-oxoacyl-ACP reductase (3-hydroxyoctanoyl-ACP) | H+ + NADPH + 3-oxo-octanoyl-ACP -> NADP(+) + 3-hydroxyoctanoyl-ACP | mitochondrion | 1.1.1.100 | YALI0C19965g or YALI0D05929g or YALI0F29975g | 9388293